1673725.3 (emmamglass/ProbioticsAndWomensHealth): Limonene and pinene degradation
Organism: Peptoniphilus lacydonensis
3 reactions and 3 genes.
The model file names no subsystems; reactions are grouped by the subsystem or pathway that their identifiers have in BiGG, VMH, KEGG or MetaCyc, so a group may be only a fragment of its pathway.
Gene identifiers with a prefix, such as pspg:AK823_06965, appear to be sequence matches in KEGG and can belong to other species.

1. cis-2-Methyl-5-isopropylhexa-2,5-dienoyl-CoA hydro-lyase (rxn04274_c), EC 4.2.1.17
   cis-2-Methyl-5-isopropylhexa-2,5-dienoyl-CoA + H2O <-> 3-Hydroxy-2,6-dimethyl-5-methylene-heptanoyl-CoA  (cytosol)
   Genes: pspg:AK823_06965

2. trans-2-Methyl-5-isopropylhexa-2,5-dienoyl-CoA hydro-lyase (rxn04275_c), EC 4.2.1.17
   trans-2-Methyl-5-isopropylhexa-2,5-dienoyl-CoA + H2O <-> 3-Hydroxy-2,6-dimethyl-5-methylene-heptanoyl-CoA  (cytosol)
   Genes: pspg:AK823_06965

3. Aldehyde:NAD+ oxidoreductase (rxn04234_c), EC 1.2.1.3
   Perillaldehyde + H2O + NAD <-> Perillic acid + NADH + 2 H+  (cytosol)
   Genes: faa:HMPREF0389_01027 or phar:NCTC13077_00186

Genes: pspg:AK823_06965, faa:HMPREF0389_01027, phar:NCTC13077_00186